341220.0 (lanl/friendlyNets): D-Glutamine and D-glutamate metabolism
Organism: Lactonifactor longoviformis
3 reactions and 3 genes.
The model file names no subsystems; reactions are grouped by the subsystem or pathway that their identifiers have in BiGG, VMH, KEGG or MetaCyc, so a group may be only a fragment of its pathway.

reaction | equation | compartment | EC | gene rule | PMID
rxn02286_c0: UDP-N-acetylmuramate:L-alanine ligase (ADP-forming) | UDP-MurNAc + ATP + L-Alanine -> UDP-N-acetylmuramoyl-L-alanine + ADP + Phosphate + H+ | cytosol | 6.3.2.8 | WP_072854480.1 | -
rxn02008_c0: UDP-N-acetylmuramoyl-L-alanine:D-glutamate ligase(ADP-forming) | D-Glutamate + ATP + UDP-N-acetylmuramoyl-L-alanine -> ADP + Phosphate + H+ + UDP-N-acetylmuramoyl-L-alanyl-D-glutamate | cytosol | 6.3.2.9 | WP_072848269.1 | -
rxn00193_c0: glutamate racemase | L-Glutamate <-> D-Glutamate | cytosol | 5.1.1.3 | WP_072854366.1 | -